AGORA2 Edwardsiella tarda NBRC 105688: Peptide metabolism
Organism: Edwardsiella tarda NBRC 105688
18 reactions and 6 genes.

1. Hydrolysis of L-alanyl-L-aspartate (ALAASP1c), EC 3.4.11.23
   L-alanyl-L-aspartate + H2O ⇌ L-alanine + L-aspartate  (cytosol)
   Genes: ET1_RS07285 or ET1_RS11670 or ET1_RS00500 or ET1_RS07555 or ET1_RS07705 or ET1_RS00960
   MetaNetX MNXR63966

2. Hydrolysis of L-alanyl-L-glutamine (ALAGLN1c), EC 3.4.11.23
   L-alanyl-L-glutamine + H2O ⇌ L-alanine + L-glutamine  (cytosol)
   Genes: ET1_RS07285 or ET1_RS11670 or ET1_RS00500 or ET1_RS07555 or ET1_RS07705 or ET1_RS00960
   MetaNetX MNXR63967

3. Hydrolysis of L-alanyl-L-glutamate (ALAGLU1c), EC 3.4.11.23
   L-alanyl-L-glutamate + H2O ⇌ L-alanine + L-glutamate  (cytosol)
   Genes: ET1_RS07285 or ET1_RS11670 or ET1_RS00500 or ET1_RS07555 or ET1_RS07705 or ET1_RS00960
   MetaNetX MNXR46338

4. Hydrolysis of L-alanylglycine (ALAGLY1c), EC 3.4.11.23
   L-alanylglycine + H2O ⇌ L-alanine + Glycine  (cytosol)
   Genes: ET1_RS07285 or ET1_RS11670 or ET1_RS00500 or ET1_RS07555 or ET1_RS07705 or ET1_RS00960
   MetaNetX MNXR63968

5. Hydrolysis of L-alanyl-L-histidine (ALAHIS1c), EC 3.4.11.23
   L-alanyl-L-histidine + H2O ⇌ L-alanine + L-histidine  (cytosol)
   Genes: ET1_RS07285 or ET1_RS11670 or ET1_RS00500 or ET1_RS07555 or ET1_RS07705 or ET1_RS00960
   MetaNetX MNXR63969

6. Hydrolysis of L-alanyl-L-leucine (ALALEU1c), EC 3.4.11.23
   L-alanyl-L-leucine + H2O ⇌ L-alanine + L-leucine  (cytosol)
   Genes: ET1_RS07285 or ET1_RS11670 or ET1_RS00500 or ET1_RS07555 or ET1_RS07705 or ET1_RS00960
   MetaNetX MNXR14387

7. Hydrolysis of L-alanyl-L-threonine (ALATHR1c), EC 3.4.11.23
   L-alanyl-L-threonine + H2O ⇌ L-alanine + L-threonine  (cytosol)
   Genes: ET1_RS07285 or ET1_RS11670 or ET1_RS00500 or ET1_RS07555 or ET1_RS07705 or ET1_RS00960
   MetaNetX MNXR80879

8. Hydrolysis of L-methionyl-L-alanine (METALA1c), EC 3.4.11.23
   H2O + L-methionyl-L-alanine ⇌ L-alanine + L-methionine  (cytosol)
   Genes: ET1_RS07285 or ET1_RS11670 or ET1_RS00500 or ET1_RS07555 or ET1_RS07705 or ET1_RS00960
   MetaNetX MNXR80876

9. Hydrolysis of Glycyl-L-methionine (GLYMET1c), EC 3.4.11.23
   Glycyl-L-methionine + H2O ⇌ Glycine + L-methionine  (cytosol)
   Genes: ET1_RS07285 or ET1_RS11670 or ET1_RS00500 or ET1_RS07555 or ET1_RS07705 or ET1_RS00960
   MetaNetX MNXR63965

10. Hydrolysis of Glycyl-L-asparagine (GLYASN1c), EC 3.4.11.23
   Glycyl-L-asparagine + H2O ⇌ L-asparagine + Glycine  (cytosol)
   Genes: ET1_RS07285 or ET1_RS11670 or ET1_RS00500 or ET1_RS07555 or ET1_RS07705 or ET1_RS00960
   MetaNetX MNXR63971

11. Hydrolysis of Glycyl-L-aspartate (GLYASP1c), EC 3.4.11.23
   Glycyl-L-aspartate + H2O ⇌ L-aspartate + Glycine  (cytosol)
   Genes: ET1_RS07285 or ET1_RS11670 or ET1_RS00500 or ET1_RS07555 or ET1_RS07705 or ET1_RS00960
   MetaNetX MNXR63975

12. Hydrolysis of Glycyl-L-glutamine (GLYGLN1c), EC 3.4.11.23
   Glycyl-L-glutamine + H2O ⇌ L-glutamine + Glycine  (cytosol)
   Genes: ET1_RS07285 or ET1_RS11670 or ET1_RS00500 or ET1_RS07555 or ET1_RS07705 or ET1_RS00960
   MetaNetX MNXR63972

13. Hydrolysis of Glycyl-L-glutamate (GLYGLU1c), EC 3.4.11.23
   Glycyl-L-glutamate + H2O ⇌ L-glutamate + Glycine  (cytosol)
   Genes: ET1_RS07285 or ET1_RS11670 or ET1_RS00500 or ET1_RS07555 or ET1_RS07705 or ET1_RS00960
   MetaNetX MNXR63973

14. Hydrolysis of Glycylleucine (GLYLEUHYDROc), EC 3.4.11.2
   Glycylleucine + H2O ⇌ Glycine + L-leucine  (cytosol)
   Genes: ET1_RS07285 or ET1_RS11670 or ET1_RS00500 or ET1_RS07555 or ET1_RS07705 or ET1_RS00960
   MetaNetX MNXR100349

15. Hydrolysis of Glycylphenylalanine (GLYPHEHYc), EC 3.4.11.2
   Glycylphenylalanine + H2O ⇌ Glycine + L-phenylalanine  (cytosol)
   Genes: ET1_RS07285 or ET1_RS11670 or ET1_RS00500 or ET1_RS07555 or ET1_RS07705 or ET1_RS00960
   MetaNetX MNXR100357

16. Hydrolysis of Prolylglycine (GLYPROPRO1c), EC 3.4.13.18
   Glycylproline + H2O ⇌ Glycine + L-proline  (cytosol)
   Genes: ET1_RS07285 or ET1_RS11670 or ET1_RS00500 or ET1_RS07555 or ET1_RS07705 or ET1_RS00960
   MetaNetX MNXR100360

17. Hydrolysis of Glycyl-L-tyrosine (GLYTYR1c), EC 3.4.11.23
   Glycyl-L-tyrosine + H2O ⇌ Glycine + L-tyrosine  (cytosol)
   Genes: ET1_RS07285 or ET1_RS11670 or ET1_RS00500 or ET1_RS07555 or ET1_RS07705 or ET1_RS00960
   MetaNetX MNXR29607

18. Gly-Cys aminopeptidase (AMPTASEGC)
   Gly-Cys + H2O → L-cysteine + Glycine  (cytosol)
   Genes: ET1_RS07285 or ET1_RS11670 or ET1_RS00500 or ET1_RS07555 or ET1_RS07705 or ET1_RS00960
   MetaNetX MNXR29604

Genes: ET1_RS07285, ET1_RS11670, ET1_RS00500, ET1_RS07555, ET1_RS07705, ET1_RS00960